Path2Models BMID000000140650: Nitrogen metabolism
Organism: Chloroflexus aurantiacus (strain ATCC 29364 / DSM 637 / Y-400-fl)
16 reactions and 21 genes.
The model assigns no subsystems; reactions are grouped by the KEGG pathway of their KEGG reaction, so a group may be only a fragment of its pathway. Arrows are two-way because the pipeline did not curate directions.

1. L-Glutamate:ammonia ligase (ADP-forming) (MNXR32767_i), EC 6.3.1.2
   H(+) + L-glutamine zwitterion + ADP + phosphate <-> NH4(+) + ATP + L-glutamate  (intracellular)
   Genes: Chy400_0916 or Chy400_1571 or Chy400_3659 or MetaCyc_GHIY_926_MONOMER or MetaCyc_GHIY_1591_MONOMER or MetaCyc_GHIY_3707_MONOMER

2. L-glutamate:NAD+ oxidoreductase (deaminating) (MNXR32818_i), EC 1.4.1.2, 1.4.1.3, 1.4.1.4
   H2O + NAD(+) + L-glutamate <-> H(+) + NADH(2-) + NH4(+) + 2-oxoglutarate  (intracellular)
   Genes: Chy400_1839 or Chy400_2231 or Chy400_2542

3. L-Glutamate:NADP+ oxidoreductase (deaminating) (MNXR33333_i), EC 1.4.1.13, 1.4.1.2, 1.4.1.3, 1.4.1.4
   H2O + NADP(+) + L-glutamate <-> H(+) + NH4(+) + 2-oxoglutarate + NADPH  (intracellular)
   Genes: Chy400_1839 or Chy400_2231 or Chy400_2542

4. L-glutamate:ferredoxin oxidoreductase (transaminating) (MNXR35431_i), EC 1.4.7.1
   2 H(+) + 2 reduced ferredoxin + 2-oxoglutarate + L-glutamine zwitterion <-> 2 oxidized ferredoxin + 2 L-glutamate  (intracellular)
   Genes: Chy400_3517 or MetaCyc_GHIY_3566_MONOMER

5. reduced ferredoxin:dinitrogen oxidoreductase (ATP-hydrolysing) (MNXR56267_i), EC 1.18.6.1
   8 H(+) + 8 reduced ferredoxin + 16 H2O + 16 ATP + dinitrogen <-> 2 NH4(+) + 8 oxidized ferredoxin + 16 ADP + 16 phosphate + H2  (intracellular)
   Genes: Chy400_0344 or MetaCyc_GHIY_448_MONOMER or MetaCyc_GHIY_2801_MONOMER

6. Reduced flavodoxin:dinitrogen oxidoreductase (ATP-hydrolysing) (MNXR59798_i), EC 1.19.6.1
   H2O + ATP + 6 a reduced flavodoxin + dinitrogen <-> 2 NH4(+) + 6 an oxidized flavodoxin + ADP + phosphate  (intracellular)
   Genes: Chy400_0344

7. Nitrile aminohydrolase (MNXR14622_i), EC 3.5.5.1, 3.5.5.2, 3.5.5.5, 3.5.5.7
   2 H2O + a nitrile <-> NH4(+) + fatty acid anion  (intracellular)
   Genes: MetaCyc_GHIY_3614_MONOMER

8. Carbon-dioxide:ammonia ligase (ADP-forming,carbamate-phosphorylating) (MNXR6370_i), EC 6.3.4.16
   3 H(+) + carbamoyl phosphate(2-) + 2 ADP + phosphate <-> CO(2) + NH4(+) + H2O + 2 ATP  (intracellular)
   Genes: MetaCyc_GHIY_948_MONOMER or MetaCyc_GHIY_1942_MONOMER

9. carbonate hydro-lyase (carbon-dioxide-forming) (MNXR2856_i), EC 1.6.5.4, 4.2.1.1
   H(+) + bicarbonate <-> CO(2) + H2O  (intracellular)

10. Formamide amidohydrolase (MNXR2273_i), EC 3.5.1.49
   formamide + H2O <-> NH4(+) + formate  (intracellular)
   Genes: MetaCyc_GHIY_749_MONOMER

11. Nitrite reductase (NAD(P)H) (MNXR55794_i), EC 1.7.1.4
   5 H(+) + nitrite + 3 NADPH <-> NH4(+) + 2 H2O + 3 NADP(+)  (intracellular)
   Genes: MetaCyc_GHIY_1726_MONOMER

12. L-Glutamate:NADP+ oxidoreductase (transaminating) (MNXR31609_i), EC 1.4.1.13
   H(+) + 2-oxoglutarate + L-glutamine zwitterion + NADPH <-> NADP(+) + 2 L-glutamate  (intracellular)
   Genes: Chy400_1839 or Chy400_2231 or Chy400_2542

13. L-glutamate:NAD+ oxidoreductase (transaminating) (MNXR31608_i), EC 1.4.1.14
   H(+) + NADH(2-) + 2-oxoglutarate + L-glutamine zwitterion <-> NAD(+) + 2 L-glutamate  (intracellular)
   Genes: Chy400_1839 or Chy400_2231 or Chy400_2542

14. nitric-oxide:ferricytochrome-c oxidoreductase (MNXR14661_i), EC 1.7.2.1
   H2O + nitric oxide + ferricytochrome c <-> H(+) + nitrite + ferrocytochrome c  (intracellular)
   Genes: Chy400_1706

15. nitric-oxide:oxidized azurin oxidoreductase (MNXR59187_i), EC 1.7.2.1
   H2O + nitric oxide + an oxidized azurin <-> H(+) + nitrite + a reduced azurin  (intracellular)
   Genes: Chy400_1706

16. nitrite:acceptor oxidoreductase (MNXR56726_i), EC 1.7.99.4
   nitrite + H2O + an oxidized electron acceptor <-> nitrate + AH2  (intracellular)
   Genes: MetaCyc_GHIY_3506_MONOMER